One subsystem of Model Exported from COBRA Toolbox (emilpaulitz/PCM), a genome-scale metabolic model of an organism or community that the file does not name: 16 reactions and 8 genes.

- 5-Enolpyruvyl-shikimate-3-phosphate => Orthophosphate + Chorismate in the chloroplast. 5-O-(1-Carboxyvinyl)-3-phosphoshikimate phosphate-lyase (chorismate-forming) (EC 4.2.3.5), encoded by ATCol_0_1G43850.
- H2O, water + Phosphoenolpyruvate + Erythrose 4-phosphate => Orthophosphate + 3-Deoxy-D-arabino-heptulosonate-7-phosphate in the chloroplast. Phosphoenolpyruvate:D-erythrose-4-phosphate C-(1-carboxyvinyl)transferase (phosphate hydrolysing, 2-carboxy-2-oxoethyl-forming) (EC 2.5.1.54), encoded by ATCol_0_1G30190.
- Orthophosphate + 3-Deoxy-D-arabino-heptulosonate-7-phosphate => H2O, water + Phosphoenolpyruvate + Erythrose 4-phosphate in the chloroplast. Phosphoenolpyruvate:D-erythrose-4-phosphate C-(1-carboxyvinyl)transferase (phosphate hydrolysing, 2-carboxy-2-oxoethyl-forming) (reversible) (EC 2.5.1.54), encoded by ATCol_0_1G30190.
- H2O, water + Phosphoenolpyruvate + Erythrose 4-phosphate => Orthophosphate + 3-Deoxy-D-arabino-heptulosonate-7-phosphate in the chloroplast. Phosphoenolpyruvate:D-erythrose-4-phosphate C-(1-carboxyvinyl)transferase (phosphate hydrolysing, 2-carboxy-2-oxoethyl-forming) (EC 2.5.1.54), encoded by ATCol_0_4G44520.
- Orthophosphate + 3-Deoxy-D-arabino-heptulosonate-7-phosphate => H2O, water + Phosphoenolpyruvate + Erythrose 4-phosphate in the chloroplast. Phosphoenolpyruvate:D-erythrose-4-phosphate C-(1-carboxyvinyl)transferase (phosphate hydrolysing, 2-carboxy-2-oxoethyl-forming) (reversible) (EC 2.5.1.54), encoded by ATCol_0_4G44520.
- H2O, water + Phosphoenolpyruvate + Erythrose 4-phosphate => Orthophosphate + 3-Deoxy-D-arabino-heptulosonate-7-phosphate in the chloroplast. Phosphoenolpyruvate:D-erythrose-4-phosphate C-(1-carboxyvinyl)transferase (phosphate hydrolysing, 2-carboxy-2-oxoethyl-forming) (EC 2.5.1.54), encoded by ATCol_0_4G50790.
- Orthophosphate + 3-Deoxy-D-arabino-heptulosonate-7-phosphate => H2O, water + Phosphoenolpyruvate + Erythrose 4-phosphate in the chloroplast. Phosphoenolpyruvate:D-erythrose-4-phosphate C-(1-carboxyvinyl)transferase (phosphate hydrolysing, 2-carboxy-2-oxoethyl-forming) (reversible) (EC 2.5.1.54), encoded by ATCol_0_4G50790.
- H2O, water + 3-Dehydroshikimate => 3-Dehydroquinate in the chloroplast. 3-dehydroquinate hydro-lyase (reversible) (EC 4.2.1.10), encoded by ATCol_0_3G15250.
- 3-Dehydroquinate => H2O, water + 3-Dehydroshikimate in the chloroplast. 3-dehydroquinate hydro-lyase (EC 4.2.1.10), encoded by ATCol_0_3G15250.
- Nicotinamide adenine dinucleotide phosphate - reduced + H+, proton + 3-Dehydroshikimate => Nicotinamide adenine dinucleotide phosphate + Shikimate in the chloroplast. shikimate:NADP+ 3-oxidoreductase (EC 1.1.1.25, 1.1.1.282), encoded by ATCol_0_3G15250.
- Adenosine 5-triphosphate + Shikimate => Adenosine 5-diphosphate + H+, proton + Shikimate 3-phosphate in the chloroplast. SA kinase (EC 2.7.1.71), no gene assigned.
- Phosphoenolpyruvate + Shikimate 3-phosphate => Orthophosphate + 5-Enolpyruvyl-shikimate-3-phosphate in the chloroplast. phosphoenolpyruvate:3-phosphoshikimate 5-O-(1-carboxyvinyl)-transferase (EC 2.5.1.19), encoded by ATCol_0_1G43860.
- Orthophosphate + 5-Enolpyruvyl-shikimate-3-phosphate => Phosphoenolpyruvate + Shikimate 3-phosphate in the chloroplast. phosphoenolpyruvate:3-phosphoshikimate 5-O-(1-carboxyvinyl)-transferase (reversible) (EC 2.5.1.19), encoded by ATCol_0_1G43860.
- Phosphoenolpyruvate + Shikimate 3-phosphate => Orthophosphate + 5-Enolpyruvyl-shikimate-3-phosphate in the chloroplast. phosphoenolpyruvate:3-phosphoshikimate 5-O-(1-carboxyvinyl)-transferase (EC 2.5.1.19), encoded by ATCol_0_2G49610.
- Orthophosphate + 5-Enolpyruvyl-shikimate-3-phosphate => Phosphoenolpyruvate + Shikimate 3-phosphate in the chloroplast. phosphoenolpyruvate:3-phosphoshikimate 5-O-(1-carboxyvinyl)-transferase (reversible) (EC 2.5.1.19), encoded by ATCol_0_2G49610.
- 3-Deoxy-D-arabino-heptulosonate-7-phosphate => Orthophosphate + 3-Dehydroquinate in the chloroplast. 2-Dehydro-3-deoxy-D-arabino-heptonate 7-phosphate phosphate-lyase (cyclyzing) (EC 4.2.3.4), encoded by ATCol_0_5G63090.

Genes: ATCol_0_1G43850, ATCol_0_1G30190, ATCol_0_4G44520, ATCol_0_4G50790, ATCol_0_3G15250, ATCol_0_5G63090, ATCol_0_1G43860, ATCol_0_2G49610

Subsystem: Shikimate Pathway